One subsystem of Pseudomonas_syringae_pv__tomato_DC3000_SEED_model (roschlec/phdproject), a genome-scale metabolic model of Pseudomonas syringae: 6 reactions and 3 genes.
The model file names no subsystems; reactions are grouped by the subsystem or pathway that their identifiers have in BiGG, VMH, KEGG or MetaCyc, so a group may be only a fragment of its pathway.

reaction | equation | compartment | EC | gene rule | PMID
sinapoyl aldehyde:NAD oxidoreductase | H2O + NAD + Sinapaldehyde ⇌ NADH + 2 H+ + Sinapate | cytosol_0 | 1.2.1.68 | fig|6666666.380013.peg.1182 | -
sinapoyl aldehyde:NADP oxidoreductase | H2O + NADP + Sinapaldehyde ⇌ NADPH + 2 H+ + Sinapate | cytosol_0 | 1.2.1.68 | fig|6666666.380013.peg.1182 | -
Caffeoyl CoA quinate O 3 4 dihydroxycinnamoyltransferase | Quinate + Caffeoyl-CoA ⇌ CoA + Chlorogenate | cytosol_0 | 2.3.1.133, 2.3.1.99, 3.1.2.- | fig|6666666.380013.peg.4232 | -
coniferyl alcohol:NADP+ oxidoreductase | NADP + Coniferol ⇌ NADPH + H+ + Ferulaldehyde | cytosol_0 | 1.1.1.194, 1.1.1.195 | fig|6666666.380013.peg.3115 | -
Coniferyl aldehyde:NAD oxidoreductase | H2O + NAD + Ferulaldehyde ⇌ NADH + 2 H+ + Ferulate | cytosol_0 | 1.2.1.68 | fig|6666666.380013.peg.1182 | -
Coniferyl aldehyde:NADP oxidoreductase | H2O + NADP + Ferulaldehyde ⇌ NADPH + 2 H+ + Ferulate | cytosol_0 | 1.2.1.68 | fig|6666666.380013.peg.1182 | -

Subsystem: Phenylpropanoid biosynthesis